A KEGG organism pathway
Organism: Agromyces larvae (Prokaryotes > Bacteria > Actinomycetota > Agromyces) (part 1 of 7)
Genes are placed on KEGG's reference pathway by orthology. The organism may not use every step.

Reaction sequence 1 (genes listed for only part of it):
1) Palmitoyl-CoA <=> trans-Hexadec-2-enoyl-CoA. Palmitoyl-CoA + FAD <=> trans-Hexadec-2-enoyl-CoA + FADH2 (R01279, EC 1.3.3.6, 1.3.8.7, 1.3.8.8). Catalysed by acyl-CoA oxidase: MTO99_11285; acyl-CoA dehydrogenase: MTO99_11250, MTO99_11625, MTO99_12810; long-chain-acyl-CoA dehydrogenase: MTO99_12800.
2) trans-Hexadec-2-enoyl-CoA <=> (S)-3-Hydroxyhexadecanoyl-CoA. (S)-3-Hydroxyhexadecanoyl-CoA <=> trans-Hexadec-2-enoyl-CoA + H2O (R04738, EC 4.2.1.17). Catalysed by 3-hydroxyacyl-CoA dehydrogenase / enoyl-CoA hydratase / 3-hydroxybutyryl-CoA epimerase: MTO99_12790.
3) (S)-3-Hydroxyhexadecanoyl-CoA <=> 3-Oxopalmitoyl-CoA. (S)-3-Hydroxyhexadecanoyl-CoA + NAD+ <=> 3-Oxopalmitoyl-CoA + NADH + H+ (R04737, EC 1.1.1.35). Catalysed by 3-hydroxyacyl-CoA dehydrogenase / enoyl-CoA hydratase / 3-hydroxybutyryl-CoA epimerase: MTO99_12790.
4) 3-Oxopalmitoyl-CoA <=> Tetradecanoyl-CoA + Acetyl-CoA. Tetradecanoyl-CoA + Acetyl-CoA <=> CoA + 3-Oxopalmitoyl-CoA (R03991, EC 2.3.1.16). Catalysed by acetyl-CoA acyltransferase: MTO99_01060, MTO99_05695.
5) Tetradecanoyl-CoA <=> trans-Tetradec-2-enoyl-CoA. Tetradecanoyl-CoA + FAD <=> trans-Tetradec-2-enoyl-CoA + FADH2 (R03990, EC 1.3.3.6, 1.3.8.7, 1.3.8.8). Catalysed by acyl-CoA oxidase: MTO99_11285; acyl-CoA dehydrogenase: MTO99_11250, MTO99_11625, MTO99_12810; long-chain-acyl-CoA dehydrogenase: MTO99_12800.
6) trans-Tetradec-2-enoyl-CoA <=> (S)-3-Hydroxytetradecanoyl-CoA. (S)-3-Hydroxytetradecanoyl-CoA <=> trans-Tetradec-2-enoyl-CoA + H2O (R04740, EC 4.2.1.17). Catalysed by 3-hydroxyacyl-CoA dehydrogenase / enoyl-CoA hydratase / 3-hydroxybutyryl-CoA epimerase: MTO99_12790.
7) (S)-3-Hydroxytetradecanoyl-CoA <=> 3-Oxotetradecanoyl-CoA. (S)-3-Hydroxytetradecanoyl-CoA + NAD+ <=> 3-Oxotetradecanoyl-CoA + NADH (R04739, EC 1.1.1.35). Catalysed by 3-hydroxyacyl-CoA dehydrogenase / enoyl-CoA hydratase / 3-hydroxybutyryl-CoA epimerase: MTO99_12790.
8) 3-Oxotetradecanoyl-CoA <=> Lauroyl-CoA + Acetyl-CoA. Lauroyl-CoA + Acetyl-CoA <=> CoA + 3-Oxotetradecanoyl-CoA (R03858, EC 2.3.1.16). Catalysed by acetyl-CoA acyltransferase: MTO99_01060, MTO99_05695.
9) Lauroyl-CoA <=> 2-trans-Dodecenoyl-CoA. Lauroyl-CoA + FAD <=> 2-trans-Dodecenoyl-CoA + FADH2 (R03857, EC 1.3.3.6, 1.3.8.7, 1.3.8.8). Catalysed by acyl-CoA oxidase: MTO99_11285; acyl-CoA dehydrogenase: MTO99_11250, MTO99_11625, MTO99_12810; long-chain-acyl-CoA dehydrogenase: MTO99_12800.
10) 2-trans-Dodecenoyl-CoA <=> (S)-3-Hydroxydodecanoyl-CoA. (S)-3-Hydroxydodecanoyl-CoA <=> 2-trans-Dodecenoyl-CoA + H2O (R04170, EC 4.2.1.17). Catalysed by 3-hydroxyacyl-CoA dehydrogenase / enoyl-CoA hydratase / 3-hydroxybutyryl-CoA epimerase: MTO99_12790.
11) (S)-3-Hydroxydodecanoyl-CoA <=> 3-Oxododecanoyl-CoA. (S)-3-Hydroxydodecanoyl-CoA + NAD+ <=> 3-Oxododecanoyl-CoA + NADH + H+ (R04741, EC 1.1.1.35). Catalysed by 3-hydroxyacyl-CoA dehydrogenase / enoyl-CoA hydratase / 3-hydroxybutyryl-CoA epimerase: MTO99_12790.
12) 3-Oxododecanoyl-CoA <=> Decanoyl-CoA + Acetyl-CoA. Decanoyl-CoA + Acetyl-CoA <=> CoA + 3-Oxododecanoyl-CoA (R04742, EC 2.3.1.16). Catalysed by acetyl-CoA acyltransferase: MTO99_01060, MTO99_05695.
13) Decanoyl-CoA <=> trans-Dec-2-enoyl-CoA. Decanoyl-CoA + FAD <=> trans-Dec-2-enoyl-CoA + FADH2 (R04754, EC 1.3.3.6, 1.3.8.7, 1.3.8.8). Catalysed by acyl-CoA oxidase: MTO99_11285; acyl-CoA dehydrogenase: MTO99_11250, MTO99_11625, MTO99_12810; long-chain-acyl-CoA dehydrogenase: MTO99_12800.
14) trans-Dec-2-enoyl-CoA <=> (S)-Hydroxydecanoyl-CoA. (S)-Hydroxydecanoyl-CoA <=> trans-Dec-2-enoyl-CoA + H2O (R04744, EC 4.2.1.17). Catalysed by 3-hydroxyacyl-CoA dehydrogenase / enoyl-CoA hydratase / 3-hydroxybutyryl-CoA epimerase: MTO99_12790.
15) (S)-Hydroxydecanoyl-CoA <=> 3-Oxodecanoyl-CoA. Reaction R04743. No gene is listed for this step.
16) 3-Oxodecanoyl-CoA <=> Octanoyl-CoA + Acetyl-CoA. Octanoyl-CoA + Acetyl-CoA <=> CoA + 3-Oxodecanoyl-CoA (R03778, EC 2.3.1.16). Catalysed by acetyl-CoA acyltransferase: MTO99_01060, MTO99_05695.
17) Octanoyl-CoA <=> trans-Oct-2-enoyl-CoA. Octanoyl-CoA + FAD <=> trans-Oct-2-enoyl-CoA + FADH2 (R03777, EC 1.3.3.6, 1.3.8.7, 1.3.8.8). Catalysed by acyl-CoA oxidase: MTO99_11285; acyl-CoA dehydrogenase: MTO99_11250, MTO99_11625, MTO99_12810; long-chain-acyl-CoA dehydrogenase: MTO99_12800.
18) trans-Oct-2-enoyl-CoA <=> (S)-3-Hydroxyoctanoyl-CoA. (S)-3-Hydroxyoctanoyl-CoA <=> trans-Oct-2-enoyl-CoA + H2O (R04746, EC 4.2.1.17). Catalysed by 3-hydroxyacyl-CoA dehydrogenase / enoyl-CoA hydratase / 3-hydroxybutyryl-CoA epimerase: MTO99_12790.
19) (S)-3-Hydroxyoctanoyl-CoA <=> 3-Oxooctanoyl-CoA. (S)-3-Hydroxyoctanoyl-CoA + NAD+ <=> 3-Oxooctanoyl-CoA + NADH + H+ (R04745, EC 1.1.1.35). Catalysed by 3-hydroxyacyl-CoA dehydrogenase / enoyl-CoA hydratase / 3-hydroxybutyryl-CoA epimerase: MTO99_12790.
20) 3-Oxooctanoyl-CoA <=> Hexanoyl-CoA + Acetyl-CoA. Hexanoyl-CoA + Acetyl-CoA <=> CoA + 3-Oxooctanoyl-CoA (R04747, EC 2.3.1.16). Catalysed by acetyl-CoA acyltransferase: MTO99_01060, MTO99_05695.
21) Hexanoyl-CoA <=> trans-Hex-2-enoyl-CoA. Hexanoyl-CoA + FAD <=> trans-Hex-2-enoyl-CoA + FADH2 (R04751, EC 1.3.3.6, 1.3.8.7, 1.3.8.8). Catalysed by acyl-CoA oxidase: MTO99_11285; acyl-CoA dehydrogenase: MTO99_11250, MTO99_11625, MTO99_12810; long-chain-acyl-CoA dehydrogenase: MTO99_12800.
22) trans-Hex-2-enoyl-CoA <=> (S)-Hydroxyhexanoyl-CoA. (S)-Hydroxyhexanoyl-CoA <=> trans-Hex-2-enoyl-CoA + H2O (R04749, EC 4.2.1.17). Catalysed by 3-hydroxyacyl-CoA dehydrogenase / enoyl-CoA hydratase / 3-hydroxybutyryl-CoA epimerase: MTO99_12790.
23) (S)-Hydroxyhexanoyl-CoA <=> 3-Oxohexanoyl-CoA. (S)-Hydroxyhexanoyl-CoA + NAD+ <=> 3-Oxohexanoyl-CoA + NADH + H+ (R04748, EC 1.1.1.35). Catalysed by 3-hydroxyacyl-CoA dehydrogenase / enoyl-CoA hydratase / 3-hydroxybutyryl-CoA epimerase: MTO99_12790.
24) 3-Oxohexanoyl-CoA <=> Butanoyl-CoA + Acetyl-CoA. Acetyl-CoA + Butanoyl-CoA <=> CoA + 3-Oxohexanoyl-CoA (R01177, EC 2.3.1.16, 2.3.1.9). Catalysed by acetyl-CoA C-acetyltransferase: MTO99_02285, MTO99_11600, MTO99_12795; acetyl-CoA acyltransferase: MTO99_01060, MTO99_05695.
25) Butanoyl-CoA <=> Crotonoyl-CoA. Butanoyl-CoA + FAD <=> FADH2 + Crotonoyl-CoA (R01175, EC 1.3.3.6, 1.3.8.7). Catalysed by acyl-CoA oxidase: MTO99_11285; acyl-CoA dehydrogenase: MTO99_11250, MTO99_11625, MTO99_12810.
26) Crotonoyl-CoA <=> (S)-3-Hydroxybutanoyl-CoA. (S)-3-Hydroxybutanoyl-CoA <=> Crotonoyl-CoA + H2O (R03026, EC 4.2.1.150, 4.2.1.17). Catalysed by short-chain-enoyl-CoA hydratase: MTO99_07760; 3-hydroxyacyl-CoA dehydrogenase / enoyl-CoA hydratase / 3-hydroxybutyryl-CoA epimerase: MTO99_12790.
27) (S)-3-Hydroxybutanoyl-CoA <=> Acetoacetyl-CoA. (S)-3-Hydroxybutanoyl-CoA + NAD+ <=> Acetoacetyl-CoA + NADH + H+ (R01975, EC 1.1.1.35). Catalysed by 3-hydroxyacyl-CoA dehydrogenase / enoyl-CoA hydratase / 3-hydroxybutyryl-CoA epimerase: MTO99_12790.
28) Acetoacetyl-CoA <=> Acetyl-CoA. 2 Acetyl-CoA <=> CoA + Acetoacetyl-CoA (R00238, EC 2.3.1.16, 2.3.1.9). Catalysed by acetyl-CoA C-acetyltransferase: MTO99_02285, MTO99_11600, MTO99_12795; acetyl-CoA acyltransferase: MTO99_01060, MTO99_05695.

Reaction sequence 2:
1) Acetyl-CoA + Oxaloacetate <=> Citrate. Citrate + CoA <=> Acetyl-CoA + H2O + Oxaloacetate (R00351, EC 2.3.3.1). Catalysed by citrate synthase: MTO99_07735, MTO99_15710.
2) Citrate <=> Isocitrate. Citrate <=> cis-Aconitate + H2O (R01325, EC 4.2.1.3). Catalysed by aconitate hydratase: acnA (MTO99_05720). Then: Isocitrate <=> cis-Aconitate + H2O (R01900, EC 4.2.1.3). Catalysed by aconitate hydratase: acnA. Alternatively: Citrate <=> Isocitrate (R01324, EC 4.2.1.3). Catalysed by aconitate hydratase: acnA.
3) Isocitrate <=> 2-Oxoglutarate. Isocitrate + NADP+ <=> Oxalosuccinate + NADPH + H+ (R01899, EC 1.1.1.42). Catalysed by isocitrate dehydrogenase: MTO99_09985. Then: Oxalosuccinate <=> 2-Oxoglutarate + CO2 (R00268, EC 1.1.1.42). Catalysed by isocitrate dehydrogenase: MTO99_09985. Alternatively: Isocitrate + NADP+ <=> 2-Oxoglutarate + CO2 + NADPH + H+ (R00267, EC 1.1.1.42). Catalysed by isocitrate dehydrogenase: MTO99_09985.
4) 2-Oxoglutarate + Enzyme N6-(lipoyl)lysine => [Dihydrolipoyllysine-residue succinyltransferase] S-succinyldihydrolipoyllysine. 2-Oxoglutarate + Thiamin diphosphate <=> 3-Carboxy-1-hydroxypropyl-ThPP + CO2 (R00621, EC 1.2.4.2). Catalysed by multifunctional 2-oxoglutarate metabolism enzyme: MTO99_01785. Then: 3-Carboxy-1-hydroxypropyl-ThPP + Enzyme N6-(lipoyl)lysine <=> [Dihydrolipoyllysine-residue succinyltransferase] S-succinyldihydrolipoyllysine + Thiamin diphosphate (R03316, EC 1.2.4.2). Catalysed by multifunctional 2-oxoglutarate metabolism enzyme: MTO99_01785. Alternatively: 2-Oxoglutarate + Enzyme N6-(lipoyl)lysine <=> [Dihydrolipoyllysine-residue succinyltransferase] S-succinyldihydrolipoyllysine + CO2 (R01700, EC 1.2.4.2). Catalysed by multifunctional 2-oxoglutarate metabolism enzyme: MTO99_01785.
5) [Dihydrolipoyllysine-residue succinyltransferase] S-succinyldihydrolipoyllysine => Succinyl-CoA + Enzyme N6-(dihydrolipoyl)lysine. Succinyl-CoA + Enzyme N6-(dihydrolipoyl)lysine <=> CoA + [Dihydrolipoyllysine-residue succinyltransferase] S-succinyldihydrolipoyllysine (R02570, EC 2.3.1.61). Catalysed by multifunctional 2-oxoglutarate metabolism enzyme: MTO99_01785.
6) Enzyme N6-(dihydrolipoyl)lysine <=> Enzyme N6-(lipoyl)lysine. Enzyme N6-(dihydrolipoyl)lysine + NAD+ <=> Enzyme N6-(lipoyl)lysine + NADH + H+ (R07618, EC 1.8.1.4). Catalysed by dihydrolipoyl dehydrogenase: lpdA (MTO99_04415), lpdA (MTO99_12895).
7) Succinyl-CoA <=> Succinate. ATP + Succinate + CoA <=> ADP + Orthophosphate + Succinyl-CoA (R00405, EC 6.2.1.5). Catalysed by succinyl-CoA synthetase alpha subunit: sucD (MTO99_10080); succinyl-CoA synthetase beta subunit: sucC (MTO99_10085).
8) Succinate <=> Fumarate. Quinone + Succinate <=> Hydroquinone + Fumarate (R02164, EC 1.3.5.1). Catalysed by succinate dehydrogenase flavoprotein subunit: sdhA (MTO99_01235); succinate dehydrogenase iron-sulfur subunit: MTO99_01230; succinate dehydrogenase cytochrome b subunit: sdhC (MTO99_01245); succinate dehydrogenase membrane anchor subunit: MTO99_01240.
9) Fumarate <=> (S)-Malate. (S)-Malate <=> Fumarate + H2O (R01082, EC 4.2.1.2). Catalysed by fumarate hydratase, class II: MTO99_08075.
10) (S)-Malate <=> Oxaloacetate. (S)-Malate + NAD+ <=> Oxaloacetate + NADH + H+ (R00342, EC 1.1.1.37). Catalysed by malate dehydrogenase: MTO99_11265. Alternatively: (S)-Malate + Quinone <=> Oxaloacetate + Hydroquinone (R00361, EC 1.1.5.4). Catalysed by malate dehydrogenase (quinone): MTO99_00385.

Reaction sequence 3 (genes listed for only part of it):
1) GTP <=> Formamidopyrimidine nucleoside triphosphate. GTP + H2O <=> Formamidopyrimidine nucleoside triphosphate (R00428, EC 3.5.4.16). Catalysed by GTP cyclohydrolase IA: MTO99_10940.
2) Formamidopyrimidine nucleoside triphosphate <=> 2,5-Diaminopyrimidine nucleoside triphosphate. Formamidopyrimidine nucleoside triphosphate + H2O <=> 2,5-Diaminopyrimidine nucleoside triphosphate + Formate (R05046, EC 3.5.4.16). Catalysed by GTP cyclohydrolase IA: MTO99_10940.
3) 2,5-Diaminopyrimidine nucleoside triphosphate <=> 2,5-Diamino-6-(5'-triphosphoryl-3',4'-trihydroxy-2'-oxopentyl)-amino-4-oxopyrimidine (R05048, EC 3.5.4.16). Catalysed by GTP cyclohydrolase IA: MTO99_10940.
4) 2,5-Diamino-6-(5'-triphosphoryl-3',4'-trihydroxy-2'-oxopentyl)-amino-4-oxopyrimidine <=> 7,8-Dihydroneopterin 3'-triphosphate. 7,8-Dihydroneopterin 3'-triphosphate + H2O <=> 2,5-Diamino-6-(5'-triphosphoryl-3',4'-trihydroxy-2'-oxopentyl)-amino-4-oxopyrimidine (R04639, EC 3.5.4.16). Catalysed by GTP cyclohydrolase IA: MTO99_10940.
5) 7,8-Dihydroneopterin 3'-triphosphate <=> Dihydroneopterin phosphate. Reaction R04638. No gene is listed for this step.
6) Dihydroneopterin phosphate <=> 7,8-Dihydroneopterin. Reaction R04621. No gene is listed for this step.
- Alternative to steps 5-6: 7,8-Dihydroneopterin 3'-triphosphate <=> 7,8-Dihydroneopterin. 7,8-Dihydroneopterin 3'-triphosphate + 3 H2O <=> 7,8-Dihydroneopterin + 3 Orthophosphate (R04620, EC 3.1.3.1). Catalysed by alkaline phosphatase: phoA (MTO99_07230).
7) 7,8-Dihydroneopterin <=> 6-(Hydroxymethyl)-7,8-dihydropterin. 7,8-Dihydroneopterin <=> Glycolaldehyde + 6-(Hydroxymethyl)-7,8-dihydropterin (R03504, EC 4.1.2.25). Catalysed by 7,8-dihydroneopterin aldolase/epimerase/oxygenase: folB (MTO99_10930).
8) 6-(Hydroxymethyl)-7,8-dihydropterin <=> 6-Hydroxymethyl-7,8-dihydropterin diphosphate. ATP + 6-(Hydroxymethyl)-7,8-dihydropterin <=> AMP + 6-Hydroxymethyl-7,8-dihydropterin diphosphate (R03503, EC 2.7.6.3). Catalysed by 2-amino-4-hydroxy-6-hydroxymethyldihydropteridine diphosphokinase: folK (MTO99_10925).
9) From the product of step 7: 6-(Hydroxymethyl)-7,8-dihydropterin <=> Dihydropteroate. 6-(Hydroxymethyl)-7,8-dihydropterin + 4-Aminobenzoate <=> Dihydropteroate + H2O (R03066, EC 2.5.1.15). Catalysed by dihydropteroate synthase: folP (MTO99_09035), folP (MTO99_10935).
10) From the product of step 8: 6-Hydroxymethyl-7,8-dihydropterin diphosphate <=> Dihydropteroate. 6-Hydroxymethyl-7,8-dihydropterin diphosphate + 4-Aminobenzoate <=> Diphosphate + Dihydropteroate (R03067, EC 2.5.1.15). Catalysed by dihydropteroate synthase: folP.
11) Dihydropteroate <=> Dihydrofolate. ATP + Dihydropteroate + L-Glutamate <=> ADP + Orthophosphate + Dihydrofolate (R02237, EC 6.3.2.12, 6.3.2.17). Catalysed by dihydrofolate synthase / folylpolyglutamate synthase: MTO99_05070.
12) Dihydrofolate <=> Tetrahydrofolate. Tetrahydrofolate + NAD+ <=> Dihydrofolate + NADH + H+ (R00936, EC 1.5.1.3). Catalysed by dihydrofolate reductase: MTO99_02845. Alternatively: Tetrahydrofolate + NADP+ <=> Dihydrofolate + NADPH + H+ (R00939, EC 1.5.1.3). Catalysed by dihydrofolate reductase: MTO99_02845.

Reaction sequence 4:
1) beta-D-Glucose 6-phosphate <=> D-Glucono-1,5-lactone 6-phosphate. beta-D-Glucose 6-phosphate + NADP+ <=> D-Glucono-1,5-lactone 6-phosphate + NADPH + H+ (R02736, EC 1.1.1.363, 1.1.1.49). Catalysed by glucose-6-phosphate 1-dehydrogenase: zwf (MTO99_05180). Alternatively: beta-D-Glucose 6-phosphate + NAD+ <=> D-Glucono-1,5-lactone 6-phosphate + NADH + H+ (R10907, EC 1.1.1.363). Catalysed by glucose-6-phosphate 1-dehydrogenase: zwf.
2) D-Glucono-1,5-lactone 6-phosphate <=> 6-Phospho-D-gluconate. D-Glucono-1,5-lactone 6-phosphate + H2O <=> 6-Phospho-D-gluconate (R02035, EC 3.1.1.31). Catalysed by 6-phosphogluconolactonase: pgl (MTO99_05190); 6-phosphogluconolactonase: MTO99_08970.
3) 6-Phospho-D-gluconate <=> D-Ribulose 5-phosphate. 6-Phospho-D-gluconate + NADP+ <=> D-Ribulose 5-phosphate + CO2 + NADPH + H+ (R01528, EC 1.1.1.44). Catalysed by 6-phosphogluconate dehydrogenase: gndA (MTO99_08475). Alternatively: 6-Phospho-D-gluconate + NAD+ <=> D-Ribulose 5-phosphate + CO2 + NADH + H+ (R10221, EC 1.1.1.343). Catalysed by 6-phosphogluconate dehydrogenase: gndA.
4) D-Ribulose 5-phosphate <=> D-Xylulose 5-phosphate (R01529, EC 5.1.3.1). Catalysed by ribulose-phosphate 3-epimerase: rpe (MTO99_05360).
5) From the product of step 3: D-Ribulose 5-phosphate <=> D-Ribose 5-phosphate. D-Ribose 5-phosphate <=> D-Ribulose 5-phosphate (R01056, EC 5.3.1.6). Catalysed by ribose 5-phosphate isomerase B: MTO99_05920.
6) D-Ribose 5-phosphate + D-Xylulose 5-phosphate <=> Sedoheptulose 7-phosphate + D-Glyceraldehyde 3-phosphate. Sedoheptulose 7-phosphate + D-Glyceraldehyde 3-phosphate <=> D-Ribose 5-phosphate + D-Xylulose 5-phosphate (R01641, EC 2.2.1.1). Catalysed by transketolase: tkt (MTO99_05165).
7) Sedoheptulose 7-phosphate + D-Glyceraldehyde 3-phosphate <=> D-Erythrose 4-phosphate + D-Fructose 6-phosphate (R08575, EC 2.2.1.2). Catalysed by transaldolase: tal (MTO99_05170).
8) D-Erythrose 4-phosphate + D-Xylulose 5-phosphate <=> D-Fructose 6-phosphate + D-Glyceraldehyde 3-phosphate. D-Fructose 6-phosphate + D-Glyceraldehyde 3-phosphate <=> D-Erythrose 4-phosphate + D-Xylulose 5-phosphate (R01067, EC 2.2.1.1). Catalysed by transketolase: tkt.
9) D-Fructose 6-phosphate <=> alpha-D-Glucose 6-phosphate. alpha-D-Glucose 6-phosphate <=> D-Fructose 6-phosphate (R13199, EC 5.3.1.9). Catalysed by glucose-6-phosphate isomerase: MTO99_05175.
10) alpha-D-Glucose 6-phosphate <=> beta-D-Glucose 6-phosphate (R02739, EC 5.3.1.9). Catalysed by glucose-6-phosphate isomerase: MTO99_05175.

Reaction sequence 5:
1) Pyruvate <=> (S)-2-Acetolactate. (S)-2-Acetolactate + CO2 <=> 2 Pyruvate (R00226, EC 2.2.1.6). Catalysed by acetolactate synthase I/II/III large subunit: MTO99_06720; acetolactate synthase I/III small subunit: ilvN (MTO99_06715).
2) (S)-2-Acetolactate <=> 3-Hydroxy-3-methyl-2-oxobutanoic acid (R05071, EC 1.1.1.86). Catalysed by ketol-acid reductoisomerase: ilvC (MTO99_06710).
3) 3-Hydroxy-3-methyl-2-oxobutanoic acid => (R)-2,3-Dihydroxy-3-methylbutanoate. (R)-2,3-Dihydroxy-3-methylbutanoate + NADP+ <=> 3-Hydroxy-3-methyl-2-oxobutanoic acid + NADPH + H+ (R04440, EC 1.1.1.86). Catalysed by ketol-acid reductoisomerase: ilvC.
- Alternative to steps 2-3: (S)-2-Acetolactate => (R)-2,3-Dihydroxy-3-methylbutanoate. (R)-2,3-Dihydroxy-3-methylbutanoate + NADP+ <=> (S)-2-Acetolactate + NADPH + H+ (R04439, EC 1.1.1.86). Catalysed by ketol-acid reductoisomerase: ilvC.
4) (R)-2,3-Dihydroxy-3-methylbutanoate <=> 3-Methyl-2-oxobutanoic acid. (R)-2,3-Dihydroxy-3-methylbutanoate <=> 3-Methyl-2-oxobutanoic acid + H2O (R04441, EC 4.2.1.9). Catalysed by dihydroxy-acid dehydratase: ilvD (MTO99_06725).
5) 3-Methyl-2-oxobutanoic acid <=> L-Valine. L-Valine + 2-Oxoglutarate <=> 3-Methyl-2-oxobutanoic acid + L-Glutamate (R01214, EC 2.6.1.42). Catalysed by branched-chain amino acid aminotransferase: MTO99_06675.
6) New starting compound: 2-Oxobutanoate <=> (S)-2-Aceto-2-hydroxybutanoate. Pyruvate + 2-Oxobutanoate <=> (S)-2-Aceto-2-hydroxybutanoate + CO2 (R08648, EC 2.2.1.6). Catalysed by acetolactate synthase I/II/III large subunit: MTO99_06720; acetolactate synthase I/III small subunit: ilvN.
7) (S)-2-Aceto-2-hydroxybutanoate <=> (R)-3-Hydroxy-3-methyl-2-oxopentanoate (R05069, EC 1.1.1.86). Catalysed by ketol-acid reductoisomerase: ilvC.
8) (R)-3-Hydroxy-3-methyl-2-oxopentanoate => (R)-2,3-Dihydroxy-3-methylpentanoate. (R)-2,3-Dihydroxy-3-methylpentanoate + NADP+ <=> (R)-3-Hydroxy-3-methyl-2-oxopentanoate + NADPH + H+ (R05068, EC 1.1.1.86). Catalysed by ketol-acid reductoisomerase: ilvC.
9) (R)-2,3-Dihydroxy-3-methylpentanoate <=> (S)-3-Methyl-2-oxopentanoic acid. (R)-2,3-Dihydroxy-3-methylpentanoate <=> (S)-3-Methyl-2-oxopentanoic acid + H2O (R05070, EC 4.2.1.9). Catalysed by dihydroxy-acid dehydratase: ilvD.
10) (S)-3-Methyl-2-oxopentanoic acid <=> L-Isoleucine. L-Isoleucine + 2-Oxoglutarate <=> (S)-3-Methyl-2-oxopentanoic acid + L-Glutamate (R02199, EC 2.6.1.42). Catalysed by branched-chain amino acid aminotransferase: MTO99_06675.

Reaction sequence 6:
1) alpha-D-Glucose <=> alpha-D-Glucose 6-phosphate. ATP + alpha-D-Glucose <=> ADP + alpha-D-Glucose 6-phosphate (R01786, EC 2.7.1.2). Catalysed by glucokinase: MTO99_02375, MTO99_03475, MTO99_09950. Alternatively: Polyphosphate + alpha-D-Glucose <=> Polyphosphate + alpha-D-Glucose 6-phosphate (R02189, EC 2.7.1.63). Catalysed by polyphosphate glucokinase: MTO99_04355.
2) alpha-D-Glucose 6-phosphate <=> D-Fructose 6-phosphate. Reaction R13199 (MTO99_05175), as in step 9 of reaction sequence 4.
3) D-Fructose 6-phosphate <=> D-Fructose 1,6-bisphosphate. ATP + D-Fructose 6-phosphate <=> ADP + D-Fructose 1,6-bisphosphate (R00756, EC 2.7.1.11). Catalysed by 6-phosphofructokinase 2: MTO99_15990; ATP-dependent phosphofructokinase / diphosphate-dependent phosphofructokinase: MTO99_02430.
4) D-Fructose 1,6-bisphosphate <=> Glycerone phosphate + D-Glyceraldehyde 3-phosphate (R01068, EC 4.1.2.13). Catalysed by fructose-bisphosphate aldolase, class II: fbaA (MTO99_08025).
5) Glycerone phosphate <=> D-Glyceraldehyde 3-phosphate. D-Glyceraldehyde 3-phosphate <=> Glycerone phosphate (R01015, EC 5.3.1.1). Catalysed by triosephosphate isomerase (TIM): tpiA (MTO99_05205).
6) D-Glyceraldehyde 3-phosphate <=> 3-Phospho-D-glyceroyl phosphate. D-Glyceraldehyde 3-phosphate + Orthophosphate + NAD+ <=> 3-Phospho-D-glyceroyl phosphate + NADH + H+ (R01061, EC 1.2.1.12). Catalysed by glyceraldehyde 3-phosphate dehydrogenase (phosphorylating): MTO99_01015, gap (MTO99_05215), gap (MTO99_12030).
7) 3-Phospho-D-glyceroyl phosphate <=> 3-Phospho-D-glycerate. ATP + 3-Phospho-D-glycerate <=> ADP + 3-Phospho-D-glyceroyl phosphate (R01512, EC 2.7.2.3). Catalysed by phosphoglycerate kinase: MTO99_05210.
8) 3-Phospho-D-glycerate <=> 2-Phospho-D-glycerate. 2-Phospho-D-glycerate <=> 3-Phospho-D-glycerate (R01518, EC 5.4.2.11). Catalysed by 2,3-bisphosphoglycerate-dependent phosphoglycerate mutase: MTO99_09735.
9) 2-Phospho-D-glycerate <=> Phosphoenolpyruvate. 2-Phospho-D-glycerate <=> Phosphoenolpyruvate + H2O (R00658, EC 4.2.1.11). Catalysed by enolase 1/2/3: eno (MTO99_08205).
10) Phosphoenolpyruvate <=> Pyruvate. ATP + Pyruvate <=> ADP + Phosphoenolpyruvate (R00200, EC 2.7.1.40). Catalysed by pyruvate kinase: pyk (MTO99_05290).

Reaction sequence 7:
1) 5-Phospho-alpha-D-ribose 1-diphosphate <=> 1-(5-Phospho-D-ribosyl)-ATP. 1-(5-Phospho-D-ribosyl)-ATP + Diphosphate <=> ATP + 5-Phospho-alpha-D-ribose 1-diphosphate (R01071, EC 2.4.2.17). Catalysed by ATP phosphoribosyltransferase: hisG (MTO99_05350).
2) 1-(5-Phospho-D-ribosyl)-ATP <=> Phosphoribosyl-AMP. 1-(5-Phospho-D-ribosyl)-ATP + H2O <=> Phosphoribosyl-AMP + Diphosphate (R04035, EC 3.6.1.31). Catalysed by phosphoribosyl-ATP pyrophosphohydrolase: MTO99_05355.
3) Phosphoribosyl-AMP <=> 5-(5-Phospho-D-ribosylaminoformimino)-1-(5-phosphoribosyl)-imidazole-4-carboxamide. Phosphoribosyl-AMP + H2O <=> 5-(5-Phospho-D-ribosylaminoformimino)-1-(5-phosphoribosyl)-imidazole-4-carboxamide (R04037, EC 3.5.4.19). Catalysed by phosphoribosyl-AMP cyclohydrolase: hisI (MTO99_05340).
4) 5-(5-Phospho-D-ribosylaminoformimino)-1-(5-phosphoribosyl)-imidazole-4-carboxamide <=> N-(5'-Phospho-D-1'-ribulosylformimino)-5-amino-1-(5''-phospho-D-ribosyl)-4-imidazolecarboxamide (R04640, EC 5.3.1.16). Catalysed by phosphoribosyl isomerase A: priA (MTO99_02995).
5) N-(5'-Phospho-D-1'-ribulosylformimino)-5-amino-1-(5''-phospho-D-ribosyl)-4-imidazolecarboxamide <=> D-erythro-1-(Imidazol-4-yl)glycerol 3-phosphate. N-(5'-Phospho-D-1'-ribulosylformimino)-5-amino-1-(5''-phospho-D-ribosyl)-4-imidazolecarboxamide + L-Glutamine <=> D-erythro-1-(Imidazol-4-yl)glycerol 3-phosphate + 1-(5'-Phosphoribosyl)-5-amino-4-imidazolecarboxamide + L-Glutamate (R04558, EC 4.3.2.10). Catalysed by imidazole glycerol-phosphate synthase subunit HisF: hisF (MTO99_05345); imidazole glycerol-phosphate synthase subunit HisH: hisH (MTO99_02990).
6) D-erythro-1-(Imidazol-4-yl)glycerol 3-phosphate <=> 3-(Imidazol-4-yl)-2-oxopropyl phosphate. D-erythro-1-(Imidazol-4-yl)glycerol 3-phosphate <=> 3-(Imidazol-4-yl)-2-oxopropyl phosphate + H2O (R03457, EC 4.2.1.19). Catalysed by imidazoleglycerol-phosphate dehydratase: hisB (MTO99_02985).
7) 3-(Imidazol-4-yl)-2-oxopropyl phosphate <=> L-Histidinol phosphate. L-Histidinol phosphate + 2-Oxoglutarate <=> 3-(Imidazol-4-yl)-2-oxopropyl phosphate + L-Glutamate (R03243, EC 2.6.1.9). Catalysed by histidinol-phosphate aminotransferase: MTO99_02980, MTO99_14280.
8) L-Histidinol phosphate <=> L-Histidinol. L-Histidinol phosphate + H2O <=> L-Histidinol + Orthophosphate (R03013, EC 3.1.3.15). Catalysed by histidinol-phosphatase: MTO99_07115.
9) L-Histidinol <=> L-Histidinal. L-Histidinol + NAD+ <=> L-Histidinal + NADH + H+ (R03012, EC 1.1.1.23). Catalysed by histidinol dehydrogenase: hisD (MTO99_03615).
10) L-Histidinal <=> L-Histidine. L-Histidinal + H2O + NAD+ <=> L-Histidine + NADH + H+ (R01163, EC 1.1.1.23). Catalysed by histidinol dehydrogenase: hisD.

Reaction sequence 8 (genes listed for only part of it):
1) 5-Phospho-alpha-D-ribose 1-diphosphate + L-Glutamine <=> 5-Phosphoribosylamine. 5-Phosphoribosylamine + Diphosphate + L-Glutamate <=> L-Glutamine + 5-Phospho-alpha-D-ribose 1-diphosphate + H2O (R01072, EC 2.4.2.14). Catalysed by amidophosphoribosyltransferase: purF (MTO99_12495).
2) 5-Phosphoribosylamine <=> 5'-Phosphoribosylglycinamide. ATP + 5-Phosphoribosylamine + Glycine <=> ADP + Orthophosphate + 5'-Phosphoribosylglycinamide (R04144, EC 6.3.4.13). Catalysed by phosphoribosylamine---glycine ligase: purD (MTO99_12545).
3) 5'-Phosphoribosylglycinamide <=> 5'-Phosphoribosyl-N-formylglycinamide. 10-Formyltetrahydrofolate + 5'-Phosphoribosylglycinamide <=> Tetrahydrofolate + 5'-Phosphoribosyl-N-formylglycinamide (R04325, EC 2.1.2.2). Catalysed by phosphoribosylglycinamide formyltransferase 1: purN (MTO99_10060).
4) 5'-Phosphoribosyl-N-formylglycinamide <=> 2-(Formamido)-N1-(5'-phosphoribosyl)acetamidine. ATP + 5'-Phosphoribosyl-N-formylglycinamide + L-Glutamine + H2O <=> ADP + Orthophosphate + 2-(Formamido)-N1-(5'-phosphoribosyl)acetamidine + L-Glutamate (R04463, EC 6.3.5.3). Catalysed by phosphoribosylformylglycinamidine synthase subunit PurS: purS (MTO99_12595); phosphoribosylformylglycinamidine synthase subunit PurQ / glutaminase: purQ (MTO99_12600); phosphoribosylformylglycinamidine synthase subunit PurL: purL (MTO99_12655).
5) 2-(Formamido)-N1-(5'-phosphoribosyl)acetamidine <=> Aminoimidazole ribotide. ATP + 2-(Formamido)-N1-(5'-phosphoribosyl)acetamidine <=> ADP + Orthophosphate + Aminoimidazole ribotide (R04208, EC 6.3.3.1). Catalysed by phosphoribosylformylglycinamidine cyclo-ligase: purM (MTO99_12470).
6) Aminoimidazole ribotide <=> 5-Carboxyamino-1-(5-phospho-D-ribosyl)imidazole. ATP + Aminoimidazole ribotide + HCO3- <=> ADP + Orthophosphate + 5-Carboxyamino-1-(5-phospho-D-ribosyl)imidazole (R07404, EC 6.3.4.18). Catalysed by 5-(carboxyamino)imidazole ribonucleotide synthase: MTO99_01395.
7) 5-Carboxyamino-1-(5-phospho-D-ribosyl)imidazole <=> 1-(5-Phospho-D-ribosyl)-5-amino-4-imidazolecarboxylate (R07405, EC 5.4.99.18). Catalysed by 5-(carboxyamino)imidazole ribonucleotide mutase: purE (MTO99_01400).
8) 1-(5-Phospho-D-ribosyl)-5-amino-4-imidazolecarboxylate <=> 1-(5'-Phosphoribosyl)-5-amino-4-(N-succinocarboxamide)-imidazole. Reaction R04591. No gene is listed for this step.
9) 1-(5'-Phosphoribosyl)-5-amino-4-(N-succinocarboxamide)-imidazole <=> 1-(5'-Phosphoribosyl)-5-amino-4-imidazolecarboxamide. 1-(5'-Phosphoribosyl)-5-amino-4-(N-succinocarboxamide)-imidazole <=> Fumarate + 1-(5'-Phosphoribosyl)-5-amino-4-imidazolecarboxamide (R04559, EC 4.3.2.2). Catalysed by adenylosuccinate lyase: purB (MTO99_14310).
10) 1-(5'-Phosphoribosyl)-5-amino-4-imidazolecarboxamide <=> 1-(5'-Phosphoribosyl)-5-formamido-4-imidazolecarboxamide. 10-Formyltetrahydrofolate + 1-(5'-Phosphoribosyl)-5-amino-4-imidazolecarboxamide <=> Tetrahydrofolate + 1-(5'-Phosphoribosyl)-5-formamido-4-imidazolecarboxamide (R04560, EC 2.1.2.3). Catalysed by phosphoribosylaminoimidazolecarboxamide formyltransferase / IMP cyclohydrolase: purH (MTO99_10055).
11) 1-(5'-Phosphoribosyl)-5-formamido-4-imidazolecarboxamide <=> IMP. IMP + H2O <=> 1-(5'-Phosphoribosyl)-5-formamido-4-imidazolecarboxamide (R01127, EC 3.5.4.10). Catalysed by phosphoribosylaminoimidazolecarboxamide formyltransferase / IMP cyclohydrolase: purH.

Reaction sequence 9:
1) L-Aspartate <=> 4-Phospho-L-aspartate. ATP + L-Aspartate <=> ADP + 4-Phospho-L-aspartate (R00480, EC 2.7.2.4). Catalysed by aspartate kinase: MTO99_00360.
2) 4-Phospho-L-aspartate <=> L-Aspartate 4-semialdehyde. L-Aspartate 4-semialdehyde + Orthophosphate + NADP+ <=> 4-Phospho-L-aspartate + NADPH + H+ (R02291, EC 1.2.1.11). Catalysed by aspartate-semialdehyde dehydrogenase: MTO99_00365.
3) L-Aspartate 4-semialdehyde <=> (2S,4S)-4-Hydroxy-2,3,4,5-tetrahydrodipicolinate. L-Aspartate 4-semialdehyde + Pyruvate <=> (2S,4S)-4-Hydroxy-2,3,4,5-tetrahydrodipicolinate + H2O (R10147, EC 4.3.3.7). Catalysed by 4-hydroxy-tetrahydrodipicolinate synthase: dapA (MTO99_02855).
4) (2S,4S)-4-Hydroxy-2,3,4,5-tetrahydrodipicolinate <=> 2,3,4,5-Tetrahydrodipicolinate. 2,3,4,5-Tetrahydrodipicolinate + NAD+ + H2O <=> (2S,4S)-4-Hydroxy-2,3,4,5-tetrahydrodipicolinate + NADH + H+ (R04198, EC 1.17.1.8). Catalysed by 4-hydroxy-tetrahydrodipicolinate reductase: dapB (MTO99_02810). Alternatively: 2,3,4,5-Tetrahydrodipicolinate + NADP+ + H2O <=> (2S,4S)-4-Hydroxy-2,3,4,5-tetrahydrodipicolinate + NADPH + H+ (R04199, EC 1.17.1.8). Catalysed by 4-hydroxy-tetrahydrodipicolinate reductase: dapB.
5) 2,3,4,5-Tetrahydrodipicolinate <=> N-Succinyl-2-L-amino-6-oxoheptanedioate. Succinyl-CoA + 2,3,4,5-Tetrahydrodipicolinate + H2O <=> CoA + N-Succinyl-2-L-amino-6-oxoheptanedioate (R04365, EC 2.3.1.117). Catalysed by 2,3,4,5-tetrahydropyridine-2,6-dicarboxylate N-succinyltransferase: dapD (MTO99_07725).
6) N-Succinyl-2-L-amino-6-oxoheptanedioate <=> N-Succinyl-LL-2,6-diaminoheptanedioate. N-Succinyl-LL-2,6-diaminoheptanedioate + 2-Oxoglutarate <=> N-Succinyl-2-L-amino-6-oxoheptanedioate + L-Glutamate (R04475, EC 2.6.1.17). Catalysed by acetylornithine/N-succinyldiaminopimelate aminotransferase: MTO99_03095; N-succinyldiaminopimelate aminotransferase: MTO99_07385.
7) N-Succinyl-LL-2,6-diaminoheptanedioate <=> LL-2,6-Diaminoheptanedioate. N-Succinyl-LL-2,6-diaminoheptanedioate + H2O <=> Succinate + LL-2,6-Diaminoheptanedioate (R02734, EC 3.5.1.18). Catalysed by succinyl-diaminopimelate desuccinylase: dapE (MTO99_07705).
8) LL-2,6-Diaminoheptanedioate <=> meso-2,6-Diaminoheptanedioate (R02735, EC 5.1.1.7). Catalysed by diaminopimelate epimerase: dapF (MTO99_02940).
9) meso-2,6-Diaminoheptanedioate <=> L-Lysine. meso-2,6-Diaminoheptanedioate <=> L-Lysine + CO2 (R00451, EC 4.1.1.20). Catalysed by diaminopimelate decarboxylase: lysA (MTO99_02000).

Reaction sequence 10:
1) L-Aspartate <=> 4-Phospho-L-aspartate. Reaction R00480 (MTO99_00360), as in step 1 of reaction sequence 9.
2) 4-Phospho-L-aspartate <=> L-Aspartate 4-semialdehyde. Reaction R02291 (MTO99_00365), as in step 2 of reaction sequence 9.

This pathway is Metabolic pathways - Agromyces larvae.
KEGG pathway alav01100
Class: Pathway map
